bin22.mdl (vicru93/Community-scale-metabolic-modelling-in-AD): Reactions with no subsystem
Organism: an organism or community that the file does not name
97 reactions and 255 genes.

- ATP + CoA + fa6 -> PPi + AMP + fa6coa in the cytosol. FACOAL160(ISO) (EC 6.2.1.3), encoded by bin22.fa_assembly.RAST.CDS.28_mRNA and bin22.fa_assembly.RAST.CDS.28 and bin22.fa_assembly.RAST.CDS.649_mRNA and bin22.fa_assembly.RAST.CDS.649.
- fa6coa + 1-isohexadecanoyl-sn-glycerol 3-phosphate -> CoA + H+ + 1,2-diisohexadecanoyl-sn-glycerol 3-phosphate in the cytosol. isohexadecanoyl-1-acylglycerol-3-phosphate O-acyltransferase (EC 2.3.1.51), encoded by bin22.fa_assembly.RAST.CDS.549 and bin22.fa_assembly.RAST.CDS.1242.
- CTP + 1,2-diisohexadecanoyl-sn-glycerol 3-phosphate -> PPi + H+ + CDP-1,2-diisohexadecanoylglycerol in the cytosol. isohexadecanoyl-phosphatidate cytidylyltransferase (EC 2.7.7.41), encoded by bin22.fa_assembly.RAST.CDS.1839 and bin22.fa_assembly.RAST.CDS.1839_mRNA.
- CoA + Myristoyl-ACP <-> Myristoyl-CoA + ACP in the cytosol. [Acyl-carrier-protein] acetyltransferase, encoded by bin22.fa_assembly.RAST.CDS.120_mRNA and bin22.fa_assembly.RAST.CDS.1544_mRNA and bin22.fa_assembly.RAST.CDS.120 and bin22.fa_assembly.RAST.CDS.1544.
- H+ + Myristoyl-CoA + 1-tetradecanoyl-sn-glycerol 3-phosphate -> CoA + 1,2-ditetradecanoyl-sn-glycerol 3-phosphate in the cytosol. myristoyl-1-acylglycerol-3-phosphate O-acyltransferase (EC 2.3.1.51), encoded by bin22.fa_assembly.RAST.CDS.549 and bin22.fa_assembly.RAST.CDS.1242.
- 0.0121667 DNA + 0.544167 Protein + 0.191167 mRNA + 0.00160004 CoA + 0.00160004 ACP + 0.00160004 NAD + 0.00160004 NADP + 0.00160004 K+ + 0.00160004 Mg + 0.00160004 fe3 + 0.00160004 Ca2+ + 0.00160004 Cl- + 0.00160004 Co2+ + 0.00160004 Cu2+ + 0.00160004 FAD + 0.00160004 Fe2+ + 0.00160004 Mn2+ + 0.00160004 Sulfate + 0.00160004 Zn2+ + 0.00160004 Pyridoxal phosphate + 0.00160004 Riboflavin + 0.00160004 S-Adenosyl-L-methionine + 0.00160004 10-Formyltetrahydrofolate + 0.00160004 Tetrahydrofolate + 0.00160004 5-Methyltetrahydrofolate + 0.00160004 GSH + 0.00160004 Heme + 0.00160004 Siroheme + 0.00160004 Spermidine + 0.00160004 Putrescine + 0.00160004 TPP + 0.00160004 Ubiquinone-8 + 0.00160004 2-Demethylmenaquinone 8 + 0.00160004 Menaquinone 8 + 0.00160004 Calomide + 0.0248035 Stearoylcardiolipin (B. subtilis) + 0.0248035 Phosphatidylglycerol dioctadecanoyl + 0.0248035 phosphatidylethanolamine dioctadecanoyl + 0.0320793 Lauroyl-KDO2-lipid IV(A) + 0.0320793 Bactoprenyl diphosphate + 0.0320793 Peptidoglycan polymer (n subunits) + 40 ATP + 40 H2O -> 0.00160004 apo-ACP + 39.9984 Phosphate + 0.00160004 Dimethylbenzimidazole + 0.00160004 Cobinamide + 0.0320793 Peptidoglycan polymer (n-1 subunits) + 40 ADP + 40 H+ + Biomass in the cytosol. GramNegativeBiomass, no gene assigned.
- Undecaprenyl-diphospho-N-acetylmuramoyl--N-acetylglucosamine-L-ala-D-glu-meso-2-6-diaminopimeloyl-D-ala-D-ala + Peptidoglycan polymer (n-1 subunits) <-> Bactoprenyl diphosphate + Peptidoglycan polymer (n subunits) in the cytosol. Peptidoglycan subunit synthesis, encoded by bin22.fa_assembly.RAST.CDS.147.
- H2O + Gly-Phe <-> Glycine + L-Phenylalanine in the cytosol. Gly-Phe aminopeptidase (EC 3.4.11.2), encoded by (bin22.fa_assembly.RAST.CDS.1901_mRNA and bin22.fa_assembly.RAST.CDS.906_mRNA and bin22.fa_assembly.RAST.CDS.906 and bin22.fa_assembly.RAST.CDS.1901) or (bin22.fa_assembly.RAST.CDS.40 and bin22.fa_assembly.RAST.CDS.40_mRNA).
- H2O + L-alanylglycine <-> Glycine + L-Alanine in the cytosol. aminopeptidase (EC 3.4.13.18), encoded by (bin22.fa_assembly.RAST.CDS.1901_mRNA and bin22.fa_assembly.RAST.CDS.906_mRNA and bin22.fa_assembly.RAST.CDS.906 and bin22.fa_assembly.RAST.CDS.1901) or (bin22.fa_assembly.RAST.CDS.40 and bin22.fa_assembly.RAST.CDS.40_mRNA).
- H2O + Gly-Tyr <-> Glycine + L-Tyrosine in the cytosol. Gly-Try aminopeptidase (EC 3.4.11.2), encoded by (bin22.fa_assembly.RAST.CDS.1901_mRNA and bin22.fa_assembly.RAST.CDS.906_mRNA and bin22.fa_assembly.RAST.CDS.906 and bin22.fa_assembly.RAST.CDS.1901) or (bin22.fa_assembly.RAST.CDS.40 and bin22.fa_assembly.RAST.CDS.40_mRNA).
- H2O + Gly-Gln <-> Glycine + L-Glutamine in the cytosol. aminopeptidase (EC 3.4.13.18), encoded by (bin22.fa_assembly.RAST.CDS.1901_mRNA and bin22.fa_assembly.RAST.CDS.906_mRNA and bin22.fa_assembly.RAST.CDS.906 and bin22.fa_assembly.RAST.CDS.1901) or (bin22.fa_assembly.RAST.CDS.40 and bin22.fa_assembly.RAST.CDS.40_mRNA).
- H2O + Gly-Cys <-> Glycine + L-Cysteine in the cytosol. Gly-Cys aminopeptidase (EC 3.4.11.2), encoded by (bin22.fa_assembly.RAST.CDS.1901_mRNA and bin22.fa_assembly.RAST.CDS.906_mRNA and bin22.fa_assembly.RAST.CDS.906 and bin22.fa_assembly.RAST.CDS.1901) or (bin22.fa_assembly.RAST.CDS.40 and bin22.fa_assembly.RAST.CDS.40_mRNA).
- 0.388589 L-Glutamate + 27.685 H2O + 35.595 ATP + 0.904338 Glycine + 0.759012 L-Alanine + 0.506271 L-Lysine + 0.356206 L-Aspartate + 0.437557 L-Arginine + 0.388589 L-Glutamine + 0.318295 L-Serine + 0.226677 L-Methionine + 0.0837204 L-Tryptophan + 0.274066 L-Phenylalanine + 0.21404 L-Tyrosine + 0.135058 L-Cysteine + 0.665814 L-Leucine + 0.140587 L-Histidine + 0.326983 L-Proline + 0.356206 L-Asparagine + 0.624744 L-Valine + 0.374372 L-Threonine + 0.428869 L-Isoleucine -> Protein + 35.595 ADP + 35.595 Phosphate + 35.595 H+ in the cytosol. Protein synthesis (B. subtilis), encoded by bin22.fa_assembly.RAST.CDS.1086 and bin22.fa_assembly.RAST.CDS.1263 and bin22.fa_assembly.RAST.CDS.2127_mRNA and bin22.fa_assembly.RAST.CDS.900 and bin22.fa_assembly.RAST.CDS.909 and bin22.fa_assembly.RAST.CDS.1709_mRNA and bin22.fa_assembly.RAST.CDS.826 and bin22.fa_assembly.RAST.CDS.1052_mRNA and bin22.fa_assembly.RAST.CDS.1389 and bin22.fa_assembly.RAST.CDS.832_mRNA and bin22.fa_assembly.RAST.CDS.2128 and bin22.fa_assembly.RAST.CDS.838_mRNA and bin22.fa_assembly.RAST.CDS.1108 and bin22.fa_assembly.RAST.CDS.2133 and bin22.fa_assembly.RAST.CDS.2130 and bin22.fa_assembly.RAST.CDS.833 and bin22.fa_assembly.RAST.CDS.1051_mRNA and bin22.fa_assembly.RAST.CDS.471 and bin22.fa_assembly.RAST.CDS.1051 and bin22.fa_assembly.RAST.CDS.1887_mRNA and bin22.fa_assembly.RAST.CDS.2130_mRNA and bin22.fa_assembly.RAST.CDS.2123_mRNA and bin22.fa_assembly.RAST.CDS.2127 and bin22.fa_assembly.RAST.CDS.1209 and bin22.fa_assembly.RAST.CDS.439_mRNA and bin22.fa_assembly.RAST.CDS.1389_mRNA and bin22.fa_assembly.RAST.CDS.1016 and bin22.fa_assembly.RAST.CDS.1018_mRNA and bin22.fa_assembly.RAST.CDS.210 and bin22.fa_assembly.RAST.CDS.829 and bin22.fa_assembly.RAST.CDS.911 and bin22.fa_assembly.RAST.CDS.2129 and bin22.fa_assembly.RAST.CDS.891 and bin22.fa_assembly.RAST.CDS.210_mRNA and bin22.fa_assembly.RAST.CDS.1741_mRNA and bin22.fa_assembly.RAST.CDS.899_mRNA and bin22.fa_assembly.RAST.CDS.1812 and bin22.fa_assembly.RAST.CDS.1332 and bin22.fa_assembly.RAST.CDS.394 and bin22.fa_assembly.RAST.CDS.2126 and bin22.fa_assembly.RAST.CDS.1080 and bin22.fa_assembly.RAST.CDS.1812_mRNA and bin22.fa_assembly.RAST.CDS.838 and bin22.fa_assembly.RAST.CDS.2131 and bin22.fa_assembly.RAST.CDS.836_mRNA and bin22.fa_assembly.RAST.CDS.832 and bin22.fa_assembly.RAST.CDS.2129_mRNA and bin22.fa_assembly.RAST.CDS.679_mRNA and bin22.fa_assembly.RAST.CDS.106 and bin22.fa_assembly.RAST.CDS.529_mRNA and bin22.fa_assembly.RAST.CDS.1339 and bin22.fa_assembly.RAST.CDS.562 and bin22.fa_assembly.RAST.CDS.471_mRNA and bin22.fa_assembly.RAST.CDS.679 and bin22.fa_assembly.RAST.CDS.1785_mRNA and bin22.fa_assembly.RAST.CDS.1785 and bin22.fa_assembly.RAST.CDS.829_mRNA and bin22.fa_assembly.RAST.CDS.1900_mRNA and bin22.fa_assembly.RAST.CDS.502_mRNA and bin22.fa_assembly.RAST.CDS.2126_mRNA and bin22.fa_assembly.RAST.CDS.1046 and bin22.fa_assembly.RAST.CDS.1329 and bin22.fa_assembly.RAST.CDS.2124_mRNA and bin22.fa_assembly.RAST.CDS.76 and bin22.fa_assembly.RAST.CDS.910_mRNA and bin22.fa_assembly.RAST.CDS.392 and bin22.fa_assembly.RAST.CDS.827 and bin22.fa_assembly.RAST.CDS.831 and bin22.fa_assembly.RAST.CDS.89_mRNA and bin22.fa_assembly.RAST.CDS.1899 and bin22.fa_assembly.RAST.CDS.392_mRNA and bin22.fa_assembly.RAST.CDS.439 and bin22.fa_assembly.RAST.CDS.910 and bin22.fa_assembly.RAST.CDS.1339_mRNA and bin22.fa_assembly.RAST.CDS.1045 and bin22.fa_assembly.RAST.CDS.361_mRNA and bin22.fa_assembly.RAST.CDS.1052 and bin22.fa_assembly.RAST.CDS.2132 and bin22.fa_assembly.RAST.CDS.2128_mRNA and bin22.fa_assembly.RAST.CDS.106_mRNA and bin22.fa_assembly.RAST.CDS.1977_mRNA and bin22.fa_assembly.RAST.CDS.591 and bin22.fa_assembly.RAST.CDS.1080_mRNA and bin22.fa_assembly.RAST.CDS.1334 and bin22.fa_assembly.RAST.CDS.1147 and bin22.fa_assembly.RAST.CDS.2125_mRNA and bin22.fa_assembly.RAST.CDS.361 and bin22.fa_assembly.RAST.CDS.1817_mRNA and bin22.fa_assembly.RAST.CDS.501 and bin22.fa_assembly.RAST.CDS.1046_mRNA and bin22.fa_assembly.RAST.CDS.912 and bin22.fa_assembly.RAST.CDS.826_mRNA and bin22.fa_assembly.RAST.CDS.1045_mRNA and bin22.fa_assembly.RAST.CDS.2132_mRNA and bin22.fa_assembly.RAST.CDS.561_mRNA and bin22.fa_assembly.RAST.CDS.1674 and bin22.fa_assembly.RAST.CDS.529 and bin22.fa_assembly.RAST.CDS.502 and bin22.fa_assembly.RAST.CDS.830_mRNA and bin22.fa_assembly.RAST.CDS.146_mRNA and bin22.fa_assembly.RAST.CDS.1817 and bin22.fa_assembly.RAST.CDS.2124 and bin22.fa_assembly.RAST.CDS.76_mRNA and bin22.fa_assembly.RAST.CDS.561 and bin22.fa_assembly.RAST.CDS.1100_mRNA and bin22.fa_assembly.RAST.CDS.891_mRNA and bin22.fa_assembly.RAST.CDS.2133_mRNA and bin22.fa_assembly.RAST.CDS.1100 and bin22.fa_assembly.RAST.CDS.501_mRNA and bin22.fa_assembly.RAST.CDS.1977 and bin22.fa_assembly.RAST.CDS.1263_mRNA and bin22.fa_assembly.RAST.CDS.827_mRNA and bin22.fa_assembly.RAST.CDS.1885 and bin22.fa_assembly.RAST.CDS.1887 and bin22.fa_assembly.RAST.CDS.836 and bin22.fa_assembly.RAST.CDS.1147_mRNA and bin22.fa_assembly.RAST.CDS.1885_mRNA and bin22.fa_assembly.RAST.CDS.831_mRNA and bin22.fa_assembly.RAST.CDS.108 and bin22.fa_assembly.RAST.CDS.899 and bin22.fa_assembly.RAST.CDS.1741 and bin22.fa_assembly.RAST.CDS.1086_mRNA and bin22.fa_assembly.RAST.CDS.1332_mRNA and bin22.fa_assembly.RAST.CDS.1016_mRNA and bin22.fa_assembly.RAST.CDS.828_mRNA and bin22.fa_assembly.RAST.CDS.1334_mRNA and bin22.fa_assembly.RAST.CDS.1018 and bin22.fa_assembly.RAST.CDS.146 and bin22.fa_assembly.RAST.CDS.2125 and bin22.fa_assembly.RAST.CDS.911_mRNA and bin22.fa_assembly.RAST.CDS.89 and bin22.fa_assembly.RAST.CDS.828 and bin22.fa_assembly.RAST.CDS.830 and bin22.fa_assembly.RAST.CDS.1079 and bin22.fa_assembly.RAST.CDS.1900 and bin22.fa_assembly.RAST.CDS.1079_mRNA and bin22.fa_assembly.RAST.CDS.833_mRNA and bin22.fa_assembly.RAST.CDS.1709 and bin22.fa_assembly.RAST.CDS.1899_mRNA and bin22.fa_assembly.RAST.CDS.2123.
- H2O + Gly-Leu <-> Glycine + L-Leucine in the cytosol. Gly-Leu aminopeptidase (EC 3.4.11.2), encoded by (bin22.fa_assembly.RAST.CDS.1901_mRNA and bin22.fa_assembly.RAST.CDS.906_mRNA and bin22.fa_assembly.RAST.CDS.906 and bin22.fa_assembly.RAST.CDS.1901) or (bin22.fa_assembly.RAST.CDS.40 and bin22.fa_assembly.RAST.CDS.40_mRNA).
- H2O + Gly-Met <-> Glycine + L-Methionine in the cytosol. aminopeptidase (EC 3.4.13.18), encoded by (bin22.fa_assembly.RAST.CDS.1901_mRNA and bin22.fa_assembly.RAST.CDS.906_mRNA and bin22.fa_assembly.RAST.CDS.906 and bin22.fa_assembly.RAST.CDS.1901) or (bin22.fa_assembly.RAST.CDS.40 and bin22.fa_assembly.RAST.CDS.40_mRNA).
- H2O + gly-asn-L <-> Glycine + L-Asparagine in the cytosol. methionyl aminopeptidase, encoded by (bin22.fa_assembly.RAST.CDS.1901_mRNA and bin22.fa_assembly.RAST.CDS.906_mRNA and bin22.fa_assembly.RAST.CDS.906 and bin22.fa_assembly.RAST.CDS.1901) or (bin22.fa_assembly.RAST.CDS.40 and bin22.fa_assembly.RAST.CDS.40_mRNA).
- H2O + H+ + met-L-ala-L <-> L-Alanine + L-Methionine in the cytosol. methionyl aminopeptidase, encoded by (bin22.fa_assembly.RAST.CDS.1901_mRNA and bin22.fa_assembly.RAST.CDS.906_mRNA and bin22.fa_assembly.RAST.CDS.906 and bin22.fa_assembly.RAST.CDS.1901) or (bin22.fa_assembly.RAST.CDS.40 and bin22.fa_assembly.RAST.CDS.40_mRNA).
- H2O + ala-L-Thr-L <-> L-Alanine + L-Threonine in the cytosol. methionyl aminopeptidase, encoded by (bin22.fa_assembly.RAST.CDS.1901_mRNA and bin22.fa_assembly.RAST.CDS.906_mRNA and bin22.fa_assembly.RAST.CDS.906 and bin22.fa_assembly.RAST.CDS.1901) or (bin22.fa_assembly.RAST.CDS.40 and bin22.fa_assembly.RAST.CDS.40_mRNA).
- H2O + Ala-Gln <-> L-Alanine + L-Glutamine in the cytosol. aminopeptidase (EC 3.4.13.18), encoded by bin22.fa_assembly.RAST.CDS.40 and bin22.fa_assembly.RAST.CDS.40_mRNA.
- H2O + ala-L-glu-L <-> L-Glutamate + L-Alanine in the cytosol. methionyl aminopeptidase, encoded by (bin22.fa_assembly.RAST.CDS.1901_mRNA and bin22.fa_assembly.RAST.CDS.906_mRNA and bin22.fa_assembly.RAST.CDS.906 and bin22.fa_assembly.RAST.CDS.1901) or (bin22.fa_assembly.RAST.CDS.40 and bin22.fa_assembly.RAST.CDS.40_mRNA).
- ATP + L-Glutamate + 10-Formyltetrahydrofolate -> ADP + Phosphate + H+ + 10-Formyl-THF-L-glutamate in the cytosol. 10-Formyltetrahydrofolate:L-glutamate ligase (ADP-forming) (EC 6.3.2.12, 6.3.2.17), encoded by bin22.fa_assembly.RAST.CDS.1511.
- H2O + ala-L-asp-L <-> L-Alanine + L-Aspartate in the cytosol. aminopeptidase (EC 3.4.13.18), encoded by (bin22.fa_assembly.RAST.CDS.1901_mRNA and bin22.fa_assembly.RAST.CDS.906_mRNA and bin22.fa_assembly.RAST.CDS.906 and bin22.fa_assembly.RAST.CDS.1901) or (bin22.fa_assembly.RAST.CDS.40 and bin22.fa_assembly.RAST.CDS.40_mRNA).
- H2O + Ala-His <-> L-Alanine + L-Histidine in the cytosol. aminopeptidase (EC 3.4.13.18), encoded by (bin22.fa_assembly.RAST.CDS.1901_mRNA and bin22.fa_assembly.RAST.CDS.906_mRNA and bin22.fa_assembly.RAST.CDS.906 and bin22.fa_assembly.RAST.CDS.1901) or (bin22.fa_assembly.RAST.CDS.40 and bin22.fa_assembly.RAST.CDS.40_mRNA).
- NADPH + H+ + 13-methyl-3-oxo-tetra-decanoyl-ACP <-> NADP + 13-methyl-3-hydroxy-tetra-decanoyl-ACP in the cytosol. 13-methyl-3-oxo-tetra-decanoyl-ACP:NADP+ oxidoreductase (EC 1.1.1.0), encoded by bin22.fa_assembly.RAST.CDS.193_mRNA and bin22.fa_assembly.RAST.CDS.1974_mRNA and bin22.fa_assembly.RAST.CDS.193 and bin22.fa_assembly.RAST.CDS.1974.
- NADPH + H+ + 8-methyl-3-oxo-nonanoyl-ACP <-> NADP + 8-methyl-3-hydroxy-nonanoyl-ACP in the cytosol. 8-methyl-3-oxo-nonanoyl-ACP:NADP+ oxidoreductase (EC 1.1.1.0), encoded by bin22.fa_assembly.RAST.CDS.193_mRNA and bin22.fa_assembly.RAST.CDS.1974_mRNA and bin22.fa_assembly.RAST.CDS.193 and bin22.fa_assembly.RAST.CDS.1974.
- NAD + TTP -> NADP + H+ + dTDP in the cytosol. NAD kinase (dTTP) (EC 2.7.1.23), encoded by bin22.fa_assembly.RAST.CDS.389_mRNA and bin22.fa_assembly.RAST.CDS.389.
- H2O + gly-pro-L -> Glycine + L-Proline in the cytosol. methionyl aminopeptidase, encoded by (bin22.fa_assembly.RAST.CDS.1901_mRNA and bin22.fa_assembly.RAST.CDS.906_mRNA and bin22.fa_assembly.RAST.CDS.906 and bin22.fa_assembly.RAST.CDS.1901) or (bin22.fa_assembly.RAST.CDS.40 and bin22.fa_assembly.RAST.CDS.40_mRNA).
- ATP + CoA + fa4 -> PPi + AMP + fa4coa in the cytosol. FACOAL150(anteiso) (EC 6.2.1.3), encoded by bin22.fa_assembly.RAST.CDS.28_mRNA and bin22.fa_assembly.RAST.CDS.28 and bin22.fa_assembly.RAST.CDS.649_mRNA and bin22.fa_assembly.RAST.CDS.649.
- fa4coa + 1-anteisopentadecanoyl-sn-glycerol 3-phosphate -> CoA + H+ + 1,2-dianteisopentadecanoyl-sn-glycerol 3-phosphate in the cytosol. anteisopentadecanoyl-1-acylglycerol-3-phosphate O-acyltransferase (EC 2.3.1.51), encoded by bin22.fa_assembly.RAST.CDS.549 and bin22.fa_assembly.RAST.CDS.1242.
- CTP + 1,2-dianteisopentadecanoyl-sn-glycerol 3-phosphate -> PPi + H+ + CDP-1,2-dianteisopentadecanoylglycerol in the cytosol. anteisopentadecanoyl-phosphatidate cytidylyltransferase (EC 2.7.7.41), encoded by bin22.fa_assembly.RAST.CDS.1839 and bin22.fa_assembly.RAST.CDS.1839_mRNA.
- H+ + strcoa + 1-octadecanoyl-sn-glycerol 3-phosphate -> CoA + 1,2-dioctadecanoyl-sn-glycerol 3-phosphate in the cytosol. stearoyl-1-acylglycerol-3-phosphate O-acyltransferase (EC 2.3.1.51), encoded by bin22.fa_assembly.RAST.CDS.549 and bin22.fa_assembly.RAST.CDS.1242.
- NADPH + H+ + 4-methyl-3-oxo-pentanoyl-ACP <-> NADP + 4-methyl-3-hydroxy-pentanoyl-ACP in the cytosol. 4-methyl-3-oxo-pentanoyl-ACP:NADP+ oxidoreductase (EC 1.1.1.0), encoded by bin22.fa_assembly.RAST.CDS.193_mRNA and bin22.fa_assembly.RAST.CDS.1974_mRNA and bin22.fa_assembly.RAST.CDS.193 and bin22.fa_assembly.RAST.CDS.1974.
- NADPH + H+ + 10-methyl-3-oxo-undecanoyl-ACP <-> NADP + 10-methyl-3-hydroxy-undecanoyl-ACP in the cytosol. 10-methyl-3-oxo-undecanoyl-ACP:NADP+ oxidoreductase (EC 1.1.1.0), encoded by bin22.fa_assembly.RAST.CDS.193_mRNA and bin22.fa_assembly.RAST.CDS.1974_mRNA and bin22.fa_assembly.RAST.CDS.193 and bin22.fa_assembly.RAST.CDS.1974.
- NADPH + H+ + 5-methyl-3-oxo-hexanoyl-ACP <-> NADP + 5-methyl-3-hydroxy-hexanoyl-ACP in the cytosol. 5-methyl-3-oxo-hexanoyl-ACP:NADP+ oxidoreductase (EC 1.1.1.0), encoded by bin22.fa_assembly.RAST.CDS.193_mRNA and bin22.fa_assembly.RAST.CDS.1974_mRNA and bin22.fa_assembly.RAST.CDS.193 and bin22.fa_assembly.RAST.CDS.1974.
- 5-methyl-3-hydroxy-hexanoyl-ACP <-> H2O + 5-methyl-trans-hex-2-enoyl-ACP in the cytosol. 5-methyl-3-hydroxy-hexanoyl-ACP hydro-lyase (EC 4.2.1.0), encoded by bin22.fa_assembly.RAST.CDS.1282_mRNA and bin22.fa_assembly.RAST.CDS.1282.
- Acetyl-CoA + Carboxybiotin-carboxyl-carrier protein -> Malonyl-CoA + Holo-[carboxylase] in the cytosol. Acetyl-CoA:carbon-dioxide ligase (ADP-forming) (EC 6.4.1.2), encoded by bin22.fa_assembly.RAST.CDS.1284_mRNA and bin22.fa_assembly.RAST.CDS.1284 and bin22.fa_assembly.RAST.CDS.1285_mRNA and bin22.fa_assembly.RAST.CDS.1285.
- NADPH + H+ + 7-methyl-3-oxo-octanoyl-ACP <-> NADP + 7-methyl-3-hydroxy-octanoyl-ACP in the cytosol. 7-methyl-3-oxo-octanoyl-ACP:NADP+ oxidoreductase (EC 1.1.1.0), encoded by bin22.fa_assembly.RAST.CDS.193_mRNA and bin22.fa_assembly.RAST.CDS.1974_mRNA and bin22.fa_assembly.RAST.CDS.193 and bin22.fa_assembly.RAST.CDS.1974.
- 7-methyl-3-hydroxy-octanoyl-ACP <-> H2O + 7-methyl-trans-oct-2-enoyl-ACP in the cytosol. 7-methyl-3-hydroxy-octanoyl-ACP hydro-lyase (EC 4.2.1.0), encoded by bin22.fa_assembly.RAST.CDS.1282_mRNA and bin22.fa_assembly.RAST.CDS.1282.
- H2O + Ala-Leu -> L-Alanine + L-Leucine in the cytosol. aminopeptidase (EC 3.4.13.18), encoded by (bin22.fa_assembly.RAST.CDS.1901_mRNA and bin22.fa_assembly.RAST.CDS.906_mRNA and bin22.fa_assembly.RAST.CDS.906 and bin22.fa_assembly.RAST.CDS.1901) or (bin22.fa_assembly.RAST.CDS.40 and bin22.fa_assembly.RAST.CDS.40_mRNA).
- ATP + CoA + fa12 -> PPi + AMP + fa12coa in the cytosol. FACOAL170(anteiso) (EC 6.2.1.3), encoded by bin22.fa_assembly.RAST.CDS.28_mRNA and bin22.fa_assembly.RAST.CDS.28 and bin22.fa_assembly.RAST.CDS.649_mRNA and bin22.fa_assembly.RAST.CDS.649.
- fa12coa + 1-anteisoheptadecanoyl-sn-glycerol 3-phosphate -> CoA + H+ + 1,2-dianteisoheptadecanoyl-sn-glycerol 3-phosphate in the cytosol. anteisoheptadecanoyl-1-acylglycerol-3-phosphate O-acyltransferase (EC 2.3.1.51), encoded by bin22.fa_assembly.RAST.CDS.549 and bin22.fa_assembly.RAST.CDS.1242.
- CTP + 1,2-dianteisoheptadecanoyl-sn-glycerol 3-phosphate -> PPi + H+ + CDP-1,2-dianteisoheptadecanoylglycerol in the cytosol. anteisoheptadecanoyl-phosphatidate cytidylyltransferase (EC 2.7.7.41), encoded by bin22.fa_assembly.RAST.CDS.1839 and bin22.fa_assembly.RAST.CDS.1839_mRNA.
- NADPH + H+ + 14-methyl-3-oxo-pentadecanoyl-ACP <-> NADP + 14-methyl-3-hydroxy-pentadecanoyl-ACP in the cytosol. 14-methyl-3-oxo-pentadecanoyl-ACP:NADP+ oxidoreductase (EC 1.1.1.0), encoded by bin22.fa_assembly.RAST.CDS.193_mRNA and bin22.fa_assembly.RAST.CDS.1974_mRNA and bin22.fa_assembly.RAST.CDS.193 and bin22.fa_assembly.RAST.CDS.1974.
- NADPH + H+ + 6-methyl-3-oxo-octanoyl-ACP <-> NADP + 6-methyl-3-hydroxy-octanoyl-ACP in the cytosol. 6-methyl-3-oxo-octanoyl-ACP:NADP+ oxidoreductase (EC 1.1.1.0), encoded by bin22.fa_assembly.RAST.CDS.193_mRNA and bin22.fa_assembly.RAST.CDS.1974_mRNA and bin22.fa_assembly.RAST.CDS.193 and bin22.fa_assembly.RAST.CDS.1974.
- NADPH + H+ + 12-methyl-3-oxo-tetra-decanoyl-ACP <-> NADP + 12-methyl-3-hydroxy-tetra-decanoyl-ACP in the cytosol. 12-methyl-3-oxo-tetra-decanoyl-ACP:NADP+ oxidoreductase (EC 1.1.1.0), encoded by bin22.fa_assembly.RAST.CDS.193_mRNA and bin22.fa_assembly.RAST.CDS.1974_mRNA and bin22.fa_assembly.RAST.CDS.193 and bin22.fa_assembly.RAST.CDS.1974.
- NADPH + H+ + 14-methyl-3-oxo-hexa-decanoyl-ACP <-> NADP + 14-methyl-3-hydroxy-hexa-decanoyl-ACP in the cytosol. 14-methyl-3-oxo-hexa-decanoyl-ACP:NADP+ oxidoreductase (EC 1.1.1.0), encoded by bin22.fa_assembly.RAST.CDS.193_mRNA and bin22.fa_assembly.RAST.CDS.1974_mRNA and bin22.fa_assembly.RAST.CDS.193 and bin22.fa_assembly.RAST.CDS.1974.
- 14-methyl-3-hydroxy-hexa-decanoyl-ACP <-> H2O + 14-methyl-trans-hexa-dec-2-enoyl-ACP in the cytosol. 14-methyl-3-hydroxy-hexa-decanoyl-ACP hydro-lyase (EC 4.2.1.0), encoded by bin22.fa_assembly.RAST.CDS.1282_mRNA and bin22.fa_assembly.RAST.CDS.1282.
- NADPH + H+ + 11-methyl-3-oxo-dodecanoyl-ACP <-> NADP + 11-methyl-3-hydroxy-dodecanoyl-ACP in the cytosol. 11-methyl-3-oxo-dodecanoyl-ACP:NADP+ oxidoreductase (EC 1.1.1.0), encoded by bin22.fa_assembly.RAST.CDS.193_mRNA and bin22.fa_assembly.RAST.CDS.1974_mRNA and bin22.fa_assembly.RAST.CDS.193 and bin22.fa_assembly.RAST.CDS.1974.
- 11-methyl-3-hydroxy-dodecanoyl-ACP <-> H2O + 11-methyl-trans-dodec-2-enoyl-ACP in the cytosol. 11-methyl-3-hydroxy-dodecanoyl-ACP hydro-lyase (EC 4.2.1.0), encoded by bin22.fa_assembly.RAST.CDS.1282_mRNA and bin22.fa_assembly.RAST.CDS.1282.
- NADPH + H+ + 15-methyl-3-oxo-hexa-decanoyl-ACP <-> NADP + 15-methyl-3-hydroxy-hexa-decanoyl-ACP in the cytosol. 15-methyl-3-oxo-hexa-decanoyl-ACP:NADP+ oxidoreductase (EC 1.1.1.0), encoded by bin22.fa_assembly.RAST.CDS.193_mRNA and bin22.fa_assembly.RAST.CDS.1974_mRNA and bin22.fa_assembly.RAST.CDS.193 and bin22.fa_assembly.RAST.CDS.1974.
- 15-methyl-3-hydroxy-hexa-decanoyl-ACP <-> H2O + 15-methyl-trans-hexa-dec-2-enoyl-ACP in the cytosol. 15-methyl-3-hydroxy-hexa-decanoyl-ACP hydro-lyase (EC 4.2.1.0), encoded by bin22.fa_assembly.RAST.CDS.1282_mRNA and bin22.fa_assembly.RAST.CDS.1282.
- hexadecanoyl-acp + Malonyl-acyl-carrierprotein- -> CO2 + ACP + 3-Oxooctodecanoyl-ACP in the cytosol. 3-Oxooctodecanoyl-ACP:malonyl-[acyl-carrier-protein] C-acyltransferase (decarboxylating) (EC 2.3.1.0), encoded by bin22.fa_assembly.RAST.CDS.1371_mRNA and bin22.fa_assembly.RAST.CDS.1370 and bin22.fa_assembly.RAST.CDS.1371 and bin22.fa_assembly.RAST.CDS.1370_mRNA.
- NADPH + H+ + 3-Oxooctodecanoyl-ACP <-> NADP + 3-Hydroxyoctodecanoyl-ACP in the cytosol. 3-Hydroxyoctodecanoyl-ACP:NADP+ oxidoreductase (EC 1.1.1.0), encoded by (bin22.fa_assembly.RAST.CDS.193_mRNA and bin22.fa_assembly.RAST.CDS.1974_mRNA and bin22.fa_assembly.RAST.CDS.193 and bin22.fa_assembly.RAST.CDS.1974) or (bin22.fa_assembly.RAST.CDS.1543 and bin22.fa_assembly.RAST.CDS.803).
- 3-Hydroxyoctodecanoyl-ACP <-> H2O + trans-Octodec-2-enoyl-ACP in the cytosol. trans-Octodec-2-enoyl-ACP hydro-lyase (EC 4.2.1.0), encoded by bin22.fa_assembly.RAST.CDS.1282_mRNA and bin22.fa_assembly.RAST.CDS.1282.
- NADPH + H+ + 9-methyl-3-oxo-decanoyl-ACP <-> NADP + 9-methyl-3-hydroxy-decanoyl-ACP in the cytosol. 9-methyl-3-oxo-decanoyl-ACP:NADP+ oxidoreductase (EC 1.1.1.0), encoded by bin22.fa_assembly.RAST.CDS.193_mRNA and bin22.fa_assembly.RAST.CDS.1974_mRNA and bin22.fa_assembly.RAST.CDS.193 and bin22.fa_assembly.RAST.CDS.1974.
- 0.516638 dATP + 0.516638 dGTP + 0.516638 dCTP + 0.516638 TTP -> DNA + 2.06655 PPi in the cytosol. DNA synthesis, encoded by bin22.fa_assembly.RAST.CDS.241_mRNA and bin22.fa_assembly.RAST.CDS.2022_mRNA and bin22.fa_assembly.RAST.CDS.107_mRNA and bin22.fa_assembly.RAST.CDS.604 and bin22.fa_assembly.RAST.CDS.107 and bin22.fa_assembly.RAST.CDS.12_mRNA and bin22.fa_assembly.RAST.CDS.241 and bin22.fa_assembly.RAST.CDS.2081 and bin22.fa_assembly.RAST.CDS.2167 and bin22.fa_assembly.RAST.CDS.517 and bin22.fa_assembly.RAST.CDS.1123_mRNA and bin22.fa_assembly.RAST.CDS.2081_mRNA and bin22.fa_assembly.RAST.CDS.2022 and bin22.fa_assembly.RAST.CDS.673_mRNA and bin22.fa_assembly.RAST.CDS.1290 and bin22.fa_assembly.RAST.CDS.607 and bin22.fa_assembly.RAST.CDS.1123 and bin22.fa_assembly.RAST.CDS.672_mRNA and bin22.fa_assembly.RAST.CDS.458 and bin22.fa_assembly.RAST.CDS.607_mRNA and bin22.fa_assembly.RAST.CDS.517_mRNA and bin22.fa_assembly.RAST.CDS.2167_mRNA and bin22.fa_assembly.RAST.CDS.458_mRNA and bin22.fa_assembly.RAST.CDS.672 and bin22.fa_assembly.RAST.CDS.280 and bin22.fa_assembly.RAST.CDS.673 and bin22.fa_assembly.RAST.CDS.280_mRNA and bin22.fa_assembly.RAST.CDS.12 and bin22.fa_assembly.RAST.CDS.1652 and bin22.fa_assembly.RAST.CDS.604_mRNA and bin22.fa_assembly.RAST.CDS.393 and bin22.fa_assembly.RAST.CDS.1290_mRNA and bin22.fa_assembly.RAST.CDS.393_mRNA and bin22.fa_assembly.RAST.CDS.1652_mRNA.
- ATP + CoA + fa1 -> PPi + AMP + fa1coa in the cytosol. FACOAL140(ISO) (EC 6.2.1.3), encoded by bin22.fa_assembly.RAST.CDS.28_mRNA and bin22.fa_assembly.RAST.CDS.28 and bin22.fa_assembly.RAST.CDS.649_mRNA and bin22.fa_assembly.RAST.CDS.649.
- fa1coa + 1-isotetradecanoyl-sn-glycerol 3-phosphate -> CoA + H+ + 1,2-diisotetradecanoyl-sn-glycerol 3-phosphate in the cytosol. isotetradecanoyl-1-acylglycerol-3-phosphate O-acyltransferase (EC 2.3.1.51), encoded by bin22.fa_assembly.RAST.CDS.549 and bin22.fa_assembly.RAST.CDS.1242.
- CTP + 1,2-diisotetradecanoyl-sn-glycerol 3-phosphate -> PPi + H+ + CDP-1,2-diisotetradecanoylglycerol in the cytosol. isotetradecanoyl-phosphatidate cytidylyltransferase (EC 2.7.7.41), encoded by bin22.fa_assembly.RAST.CDS.1839 and bin22.fa_assembly.RAST.CDS.1839_mRNA.
- H2O + alpha-Methyl-D-glucoside <-> D-Glucose + Methanol in the cytosol. beta-glucosidase (methyl-alpha-D-glucoside) (EC 3.2.1.21), encoded by bin22.fa_assembly.RAST.CDS.751 and bin22.fa_assembly.RAST.CDS.751_mRNA.
- H2O + beta-Methylglucoside <-> D-Glucose + Methanol in the cytosol. beta-glucosidase (EC 3.2.1.21), encoded by bin22.fa_assembly.RAST.CDS.751 and bin22.fa_assembly.RAST.CDS.751_mRNA.
- H2O + trdox + Peptide-L-methionine <-> trdrd + Peptide-L-methionine (R)-S-oxide in the cytosol. peptide-methionine:thioredoxin-disulfide S-oxidoreductase (EC 1.8.4.12), encoded by bin22.fa_assembly.RAST.CDS.59.
- ATP + CoA + fa11 -> PPi + AMP + fa11coa in the cytosol. FACOAL170(ISO) (EC 6.2.1.3), encoded by bin22.fa_assembly.RAST.CDS.28_mRNA and bin22.fa_assembly.RAST.CDS.28 and bin22.fa_assembly.RAST.CDS.649_mRNA and bin22.fa_assembly.RAST.CDS.649.
- fa11coa + 1-isoheptadecanoyl-sn-glycerol 3-phosphate -> CoA + H+ + 1,2-diisoheptadecanoyl-sn-glycerol 3-phosphate in the cytosol. isoheptadecanoyl-1-acylglycerol-3-phosphate O-acyltransferase (EC 2.3.1.51), encoded by bin22.fa_assembly.RAST.CDS.549 and bin22.fa_assembly.RAST.CDS.1242.
- CTP + 1,2-diisoheptadecanoyl-sn-glycerol 3-phosphate -> PPi + H+ + CDP-1,2-diisoheptadecanoylglycerol in the cytosol. isoheptadecanoyl-phosphatidate cytidylyltransferase (EC 2.7.7.41), encoded by bin22.fa_assembly.RAST.CDS.1839 and bin22.fa_assembly.RAST.CDS.1839_mRNA.
- ATP + CoA + fa3 -> PPi + AMP + fa3coa in the cytosol. FACOAL150(ISO) (EC 6.2.1.3), encoded by bin22.fa_assembly.RAST.CDS.28_mRNA and bin22.fa_assembly.RAST.CDS.28 and bin22.fa_assembly.RAST.CDS.649_mRNA and bin22.fa_assembly.RAST.CDS.649.
- fa3coa + 1-isopentadecanoyl-sn-glycerol 3-phosphate -> CoA + H+ + 1,2-diisopentadecanoyl-sn-glycerol 3-phosphate in the cytosol. isopentadecanoyl-1-acylglycerol-3-phosphate O-acyltransferase (EC 2.3.1.51), encoded by bin22.fa_assembly.RAST.CDS.549 and bin22.fa_assembly.RAST.CDS.1242.
- CTP + 1,2-diisopentadecanoyl-sn-glycerol 3-phosphate -> PPi + H+ + CDP-1,2-diisopentadecanoylglycerol in the cytosol. isopentadecanoyl-phosphatidate cytidylyltransferase (EC 2.7.7.41), encoded by bin22.fa_assembly.RAST.CDS.1839 and bin22.fa_assembly.RAST.CDS.1839_mRNA.
- NADPH + H+ + 6-methyl-3-oxo-heptanoyl-ACP <-> NADP + 6-methyl-3-hydroxy-heptanoyl-ACP in the cytosol. 6-methyl-3-oxo-heptanoyl-ACP:NADP+ oxidoreductase (EC 1.1.1.0), encoded by bin22.fa_assembly.RAST.CDS.193_mRNA and bin22.fa_assembly.RAST.CDS.1974_mRNA and bin22.fa_assembly.RAST.CDS.193 and bin22.fa_assembly.RAST.CDS.1974.
- H2O + cellobiose 6-phoshate -> D-Glucose + D-glucose-6-phosphate in the cytosol. 6-phospho-beta-D-glucosyl-(1->4)-D-glucose 6-phosphoglucohydrolase (EC 3.2.1.86), encoded by bin22.fa_assembly.RAST.CDS.1771_mRNA and bin22.fa_assembly.RAST.CDS.866_mRNA and bin22.fa_assembly.RAST.CDS.866 and bin22.fa_assembly.RAST.CDS.1771.
- 0.524496 ATP + 0.644609 GTP + 0.400378 CTP + 0.432409 UTP -> mRNA + 2.00189 PPi in the cytosol. mRNA synthesis, encoded by bin22.fa_assembly.RAST.CDS.461 and bin22.fa_assembly.RAST.CDS.1117 and bin22.fa_assembly.RAST.CDS.90 and bin22.fa_assembly.RAST.CDS.936_mRNA and bin22.fa_assembly.RAST.CDS.63_mRNA and bin22.fa_assembly.RAST.CDS.64_mRNA and bin22.fa_assembly.RAST.CDS.2053_mRNA and bin22.fa_assembly.RAST.CDS.91_mRNA and bin22.fa_assembly.RAST.CDS.64 and bin22.fa_assembly.RAST.CDS.276 and bin22.fa_assembly.RAST.CDS.91 and bin22.fa_assembly.RAST.CDS.2053 and bin22.fa_assembly.RAST.CDS.63 and bin22.fa_assembly.RAST.CDS.524_mRNA and bin22.fa_assembly.RAST.CDS.524 and bin22.fa_assembly.RAST.CDS.276_mRNA and bin22.fa_assembly.RAST.CDS.1117_mRNA and bin22.fa_assembly.RAST.CDS.936 and bin22.fa_assembly.RAST.CDS.461_mRNA and bin22.fa_assembly.RAST.CDS.90_mRNA.
- NADPH + H+ + 8-methyl-3-oxo-decanoyl-ACP <-> NADP + 8-methyl-3-hydroxy-decanoyl-ACP in the cytosol. 8-methyl-3-oxo-decanoyl-ACP:NADP+ oxidoreductase (EC 1.1.1.0), encoded by bin22.fa_assembly.RAST.CDS.193_mRNA and bin22.fa_assembly.RAST.CDS.1974_mRNA and bin22.fa_assembly.RAST.CDS.193 and bin22.fa_assembly.RAST.CDS.1974.
- NADPH + H+ + 4-methyl-3-oxo-hexanoyl-ACP <-> NADP + 4-methyl-3-hydroxy-hexanoyl-ACP in the cytosol. 4-methyl-3-oxo-hexanoyl-ACP:NADP+ oxidoreductase (EC 1.1.1.0), encoded by bin22.fa_assembly.RAST.CDS.193_mRNA and bin22.fa_assembly.RAST.CDS.1974_mRNA and bin22.fa_assembly.RAST.CDS.193 and bin22.fa_assembly.RAST.CDS.1974.
- 4-methyl-3-hydroxy-hexanoyl-ACP <-> H2O + 4-methyl-trans-hex-2-enoyl-ACP in the cytosol. 4-methyl-3-hydroxy-hexanoyl-ACP hydro-lyase (EC 4.2.1.0), encoded by bin22.fa_assembly.RAST.CDS.1282_mRNA and bin22.fa_assembly.RAST.CDS.1282.
- NADPH + H+ + 10-methyl-3-oxo-dodecanoyl-ACP <-> NADP + 10-methyl-3-hydroxy-dodecanoyl-ACP in the cytosol. 10-methyl-3-oxo-dodecanoyl-ACP:NADP+ oxidoreductase (EC 1.1.1.0), encoded by bin22.fa_assembly.RAST.CDS.193_mRNA and bin22.fa_assembly.RAST.CDS.1974_mRNA and bin22.fa_assembly.RAST.CDS.193 and bin22.fa_assembly.RAST.CDS.1974.
- 10-methyl-3-hydroxy-dodecanoyl-ACP <-> H2O + 10-methyl-trans-dodec-2-enoyl-ACP in the cytosol. 10-methyl-3-hydroxy-dodecanoyl-ACP hydro-lyase (EC 4.2.1.0), encoded by bin22.fa_assembly.RAST.CDS.1282_mRNA and bin22.fa_assembly.RAST.CDS.1282.
- NADPH + H+ + 12-methyl-3-oxo-tridecanoyl-ACP <-> NADP + 12-methyl-3-hydroxy-tridecanoyl-ACP in the cytosol. 12-methyl-3-oxo-tridecanoyl-ACP:NADP+ oxidoreductase (EC 1.1.1.0), encoded by bin22.fa_assembly.RAST.CDS.193_mRNA and bin22.fa_assembly.RAST.CDS.1974_mRNA and bin22.fa_assembly.RAST.CDS.193 and bin22.fa_assembly.RAST.CDS.1974.
- Palmitoyl-CoA + 1-hexadecanoyl-sn-glycerol 3-phosphate -> CoA + 1,2-dihexadecanoyl-sn-glycerol 3-phosphate in the cytosol. palmitoyl-1-acylglycerol-3-phosphate O-acyltransferase (EC 2.3.1.51), encoded by bin22.fa_assembly.RAST.CDS.549 and bin22.fa_assembly.RAST.CDS.1242.
- Isopentenyldiphosphate + trans,trans,cis-Geranylgeranyl diphosphate -> PPi + H+ + ditrans,dicis-Pentaprenyl diphosphate in the cytosol. trans,trans,cis-geranylgeranyl-diphosphate:isopentenyl-diphosphategeranylgeranylcistransferase (EC 2.5.1.-, 2.5.1.31), encoded by bin22.fa_assembly.RAST.CDS.1840_mRNA and bin22.fa_assembly.RAST.CDS.1840.
- Isopentenyldiphosphate + ditrans,dicis-Pentaprenyl diphosphate -> PPi + H+ + ditrans,tricis-Hexaprenyl diphosphate in the cytosol. ditrans,dicis-pentaprenyl-diphosphate:isopentenyl-diphosphatepentaprenylcistransferase (EC 2.5.1.-, 2.5.1.31), encoded by bin22.fa_assembly.RAST.CDS.1840_mRNA and bin22.fa_assembly.RAST.CDS.1840.
- Isopentenyldiphosphate + ditrans,tricis-Hexaprenyl diphosphate -> PPi + H+ + ditrans,tetracis-Heptaprenyl diphosphate in the cytosol. ditrans,tricis-hexaprenyl-diphosphate:isopentenyl-diphosphatehexaprenylcistransferase (EC 2.5.1.-, 2.5.1.31), encoded by bin22.fa_assembly.RAST.CDS.1840_mRNA and bin22.fa_assembly.RAST.CDS.1840.
- Isopentenyldiphosphate + ditrans,tetracis-Heptaprenyl diphosphate -> PPi + H+ + ditrans,pentacis-Octaprenyl diphosphate in the cytosol. ditrans,tetracis-heptaprenyl-diphosphate:isopentenyl-diphosphateheptaprenylcistransferase (EC 2.5.1.-, 2.5.1.31), encoded by bin22.fa_assembly.RAST.CDS.1840_mRNA and bin22.fa_assembly.RAST.CDS.1840.
- Isopentenyldiphosphate + ditrans,pentacis-Octaprenyl diphosphate -> PPi + H+ + ditrans,hexacis-Nonaprenyl diphosphate in the cytosol. ditrans,pentacis-octaprenyl-diphosphate:isopentenyl-diphosphateoctaprenylcistransferase (EC 2.5.1.-, 2.5.1.31), encoded by bin22.fa_assembly.RAST.CDS.1840_mRNA and bin22.fa_assembly.RAST.CDS.1840.
- Isopentenyldiphosphate + ditrans,hexacis-Nonaprenyl diphosphate -> PPi + H+ + all trans Decaprenyl diphosphate in the cytosol. ditrans,hexacis-nonaprenyl-diphosphate:isopentenyl-diphosphatenonaprenylcistransferase (EC 2.5.1.-, 2.5.1.31), encoded by bin22.fa_assembly.RAST.CDS.1840_mRNA and bin22.fa_assembly.RAST.CDS.1840.
- Isopentenyldiphosphate + all trans Decaprenyl diphosphate -> PPi + H+ + Bactoprenyl diphosphate in the cytosol. di-trans,poly-cis-decaprenyl-diphosphate:isopentenyl-diphosphate undecaprenylcistransferase (EC 2.5.1.-, 2.5.1.31), encoded by bin22.fa_assembly.RAST.CDS.1840_mRNA and bin22.fa_assembly.RAST.CDS.1840.
- L-Lactate + DsrC-disulfide-form -> DsrC-L-Cysteine + Pyruvate in the cytosol. sul00008_c, encoded by bin22.fa_assembly.RAST.CDS.602_mRNA and bin22.fa_assembly.RAST.CDS.602.
- Pyruvate + UTP -> UDP + Phosphoenolpyruvate + H+ in the cytosol. UTP:pyruvate 2-O-phosphotransferase (EC 2.7.1.40), encoded by bin22.fa_assembly.RAST.CDS.1312 and bin22.fa_assembly.RAST.CDS.1312_mRNA.
- Pyruvate + CTP -> Phosphoenolpyruvate + H+ + CDP in the cytosol. CTP:pyruvate 2-O-phosphotransferase (EC 2.7.1.40), encoded by bin22.fa_assembly.RAST.CDS.1312 and bin22.fa_assembly.RAST.CDS.1312_mRNA.
- H2O + 5-Hydroxyisourate -> CO2 + H+ + (R)-Allantoin in the cytosol. rxn04132, no gene assigned.
- H2O + 5-Hydroxyisourate -> CO2 + H+ + Allantoin in the cytosol. rxn04133, no gene assigned.
- NH3 + Glyoxalate -> H2O + Iminoglycine in the cytosol. RXN-13329, no gene assigned.
- Isopentenyldiphosphate + all-trans-Heptaprenyl diphosphate -> Farnesylfarnesylgeraniol + PPi + H+ in the cytosol. rxn12008 (EC 2.5.1.-), no gene assigned.
- 2 Phosphatidylglycerol dioctadecanoyl -> Glycerol + Stearoylcardiolipin (B. subtilis) in the cytosol. stearoyl-cardiolipin synthase, no gene assigned.
- NADH + H+ + Hexadecenoyl-ACP -> NAD + Palmitoyl-ACP in the cytosol. Hexadecanoyl-[acyl-carrier protein]:malonyl-CoA  C-acyltransferase, no gene assigned.
- NADPH + H+ + Malonyl-acyl-carrierprotein- + Palmitoyl-ACP -> NADP + CO2 + ACP + R-3-Hydroxyoctadecanoyl-acyl-carrierprotein- in the cytosol. KAS_HP2, no gene assigned.
- CoA + Indolepyruvate + Oxidizedferredoxin <-> CO2 + S-2-(Indol-3-yl)acetyl-CoA + Reducedferredoxin in the cytosol. 3-(indol-3-yl)pyruvate:ferredoxin oxidoreductase (decarboxylating,CoA-indole-acetylating) (EC 1.2.7.8), encoded by bin22.fa_assembly.RAST.CDS.704_mRNA and bin22.fa_assembly.RAST.CDS.704 and bin22.fa_assembly.RAST.CDS.705 and bin22.fa_assembly.RAST.CDS.705_mRNA and bin22.fa_assembly.RAST.CDS.1000 and bin22.fa_assembly.RAST.CDS.1000_mRNA.
- 2 H+ + 2 Reducedferredoxin <-> 2 Oxidizedferredoxin + H2 in the cytosol. hydrogen:ferredoxin oxidoreductase (EC 1.12.99.-, 1.12.7.2), encoded by bin22.fa_assembly.RAST.CDS.1727 and bin22.fa_assembly.RAST.CDS.777 and bin22.fa_assembly.RAST.CDS.777_mRNA and bin22.fa_assembly.RAST.CDS.1727_mRNA.

Genes: bin22.fa_assembly.RAST.CDS.28_mRNA, bin22.fa_assembly.RAST.CDS.28, bin22.fa_assembly.RAST.CDS.649_mRNA, bin22.fa_assembly.RAST.CDS.649, bin22.fa_assembly.RAST.CDS.120_mRNA, bin22.fa_assembly.RAST.CDS.1544_mRNA, bin22.fa_assembly.RAST.CDS.120, bin22.fa_assembly.RAST.CDS.1544, bin22.fa_assembly.RAST.CDS.1511, bin22.fa_assembly.RAST.CDS.1839, bin22.fa_assembly.RAST.CDS.1839_mRNA, bin22.fa_assembly.RAST.CDS.549, bin22.fa_assembly.RAST.CDS.1242, bin22.fa_assembly.RAST.CDS.1901_mRNA, bin22.fa_assembly.RAST.CDS.906_mRNA, bin22.fa_assembly.RAST.CDS.906, bin22.fa_assembly.RAST.CDS.1901, bin22.fa_assembly.RAST.CDS.40, bin22.fa_assembly.RAST.CDS.40_mRNA, bin22.fa_assembly.RAST.CDS.1282_mRNA, bin22.fa_assembly.RAST.CDS.1282, bin22.fa_assembly.RAST.CDS.193_mRNA, bin22.fa_assembly.RAST.CDS.1974_mRNA, bin22.fa_assembly.RAST.CDS.193, bin22.fa_assembly.RAST.CDS.1974, bin22.fa_assembly.RAST.CDS.1312, bin22.fa_assembly.RAST.CDS.1312_mRNA, bin22.fa_assembly.RAST.CDS.389_mRNA, bin22.fa_assembly.RAST.CDS.389, bin22.fa_assembly.RAST.CDS.1543, bin22.fa_assembly.RAST.CDS.803, bin22.fa_assembly.RAST.CDS.1840_mRNA, bin22.fa_assembly.RAST.CDS.1840, bin22.fa_assembly.RAST.CDS.1284_mRNA, bin22.fa_assembly.RAST.CDS.1284, bin22.fa_assembly.RAST.CDS.1285_mRNA, bin22.fa_assembly.RAST.CDS.1285, bin22.fa_assembly.RAST.CDS.1086, bin22.fa_assembly.RAST.CDS.1263, bin22.fa_assembly.RAST.CDS.2127_mRNA, bin22.fa_assembly.RAST.CDS.900, bin22.fa_assembly.RAST.CDS.909, bin22.fa_assembly.RAST.CDS.1709_mRNA, bin22.fa_assembly.RAST.CDS.826, bin22.fa_assembly.RAST.CDS.1052_mRNA, bin22.fa_assembly.RAST.CDS.1389, bin22.fa_assembly.RAST.CDS.832_mRNA, bin22.fa_assembly.RAST.CDS.2128, bin22.fa_assembly.RAST.CDS.838_mRNA, bin22.fa_assembly.RAST.CDS.1108, bin22.fa_assembly.RAST.CDS.2133, bin22.fa_assembly.RAST.CDS.2130, bin22.fa_assembly.RAST.CDS.833, bin22.fa_assembly.RAST.CDS.1051_mRNA, bin22.fa_assembly.RAST.CDS.471, bin22.fa_assembly.RAST.CDS.1051, bin22.fa_assembly.RAST.CDS.1887_mRNA, bin22.fa_assembly.RAST.CDS.2130_mRNA, bin22.fa_assembly.RAST.CDS.2123_mRNA, bin22.fa_assembly.RAST.CDS.2127, bin22.fa_assembly.RAST.CDS.1209, bin22.fa_assembly.RAST.CDS.439_mRNA, bin22.fa_assembly.RAST.CDS.1389_mRNA, bin22.fa_assembly.RAST.CDS.1016, bin22.fa_assembly.RAST.CDS.1018_mRNA, bin22.fa_assembly.RAST.CDS.210, bin22.fa_assembly.RAST.CDS.829, bin22.fa_assembly.RAST.CDS.911, bin22.fa_assembly.RAST.CDS.2129, bin22.fa_assembly.RAST.CDS.891, bin22.fa_assembly.RAST.CDS.210_mRNA, bin22.fa_assembly.RAST.CDS.1741_mRNA, bin22.fa_assembly.RAST.CDS.899_mRNA, bin22.fa_assembly.RAST.CDS.1812, bin22.fa_assembly.RAST.CDS.1332, bin22.fa_assembly.RAST.CDS.394, bin22.fa_assembly.RAST.CDS.2126, bin22.fa_assembly.RAST.CDS.1080, bin22.fa_assembly.RAST.CDS.1812_mRNA, bin22.fa_assembly.RAST.CDS.838, bin22.fa_assembly.RAST.CDS.2131, bin22.fa_assembly.RAST.CDS.836_mRNA, bin22.fa_assembly.RAST.CDS.832, bin22.fa_assembly.RAST.CDS.2129_mRNA, bin22.fa_assembly.RAST.CDS.679_mRNA, bin22.fa_assembly.RAST.CDS.106, bin22.fa_assembly.RAST.CDS.529_mRNA, bin22.fa_assembly.RAST.CDS.1339, bin22.fa_assembly.RAST.CDS.562, bin22.fa_assembly.RAST.CDS.471_mRNA, bin22.fa_assembly.RAST.CDS.679, bin22.fa_assembly.RAST.CDS.1785_mRNA, bin22.fa_assembly.RAST.CDS.1785, bin22.fa_assembly.RAST.CDS.829_mRNA, bin22.fa_assembly.RAST.CDS.1900_mRNA, bin22.fa_assembly.RAST.CDS.502_mRNA, bin22.fa_assembly.RAST.CDS.2126_mRNA, bin22.fa_assembly.RAST.CDS.1046, bin22.fa_assembly.RAST.CDS.1329, bin22.fa_assembly.RAST.CDS.2124_mRNA, bin22.fa_assembly.RAST.CDS.76, bin22.fa_assembly.RAST.CDS.910_mRNA, bin22.fa_assembly.RAST.CDS.392, bin22.fa_assembly.RAST.CDS.827, bin22.fa_assembly.RAST.CDS.831, bin22.fa_assembly.RAST.CDS.89_mRNA, bin22.fa_assembly.RAST.CDS.1899, bin22.fa_assembly.RAST.CDS.392_mRNA, bin22.fa_assembly.RAST.CDS.439, bin22.fa_assembly.RAST.CDS.910, bin22.fa_assembly.RAST.CDS.1339_mRNA, bin22.fa_assembly.RAST.CDS.1045, bin22.fa_assembly.RAST.CDS.361_mRNA, bin22.fa_assembly.RAST.CDS.1052, bin22.fa_assembly.RAST.CDS.2132, bin22.fa_assembly.RAST.CDS.2128_mRNA, bin22.fa_assembly.RAST.CDS.106_mRNA, bin22.fa_assembly.RAST.CDS.1977_mRNA, bin22.fa_assembly.RAST.CDS.591, bin22.fa_assembly.RAST.CDS.1080_mRNA, bin22.fa_assembly.RAST.CDS.1334, bin22.fa_assembly.RAST.CDS.1147, bin22.fa_assembly.RAST.CDS.2125_mRNA, bin22.fa_assembly.RAST.CDS.361, bin22.fa_assembly.RAST.CDS.1817_mRNA, bin22.fa_assembly.RAST.CDS.501, bin22.fa_assembly.RAST.CDS.1046_mRNA, bin22.fa_assembly.RAST.CDS.912, bin22.fa_assembly.RAST.CDS.826_mRNA, bin22.fa_assembly.RAST.CDS.1045_mRNA, bin22.fa_assembly.RAST.CDS.2132_mRNA, bin22.fa_assembly.RAST.CDS.561_mRNA, bin22.fa_assembly.RAST.CDS.1674, bin22.fa_assembly.RAST.CDS.529, bin22.fa_assembly.RAST.CDS.502, bin22.fa_assembly.RAST.CDS.830_mRNA, bin22.fa_assembly.RAST.CDS.146_mRNA, bin22.fa_assembly.RAST.CDS.1817, bin22.fa_assembly.RAST.CDS.2124, bin22.fa_assembly.RAST.CDS.76_mRNA, bin22.fa_assembly.RAST.CDS.561, bin22.fa_assembly.RAST.CDS.1100_mRNA, bin22.fa_assembly.RAST.CDS.891_mRNA, bin22.fa_assembly.RAST.CDS.2133_mRNA, bin22.fa_assembly.RAST.CDS.1100, bin22.fa_assembly.RAST.CDS.501_mRNA, bin22.fa_assembly.RAST.CDS.1977, bin22.fa_assembly.RAST.CDS.1263_mRNA, bin22.fa_assembly.RAST.CDS.827_mRNA, bin22.fa_assembly.RAST.CDS.1885, bin22.fa_assembly.RAST.CDS.1887, bin22.fa_assembly.RAST.CDS.836, bin22.fa_assembly.RAST.CDS.1147_mRNA, bin22.fa_assembly.RAST.CDS.1885_mRNA, bin22.fa_assembly.RAST.CDS.831_mRNA, bin22.fa_assembly.RAST.CDS.108, bin22.fa_assembly.RAST.CDS.899, bin22.fa_assembly.RAST.CDS.1741, bin22.fa_assembly.RAST.CDS.1086_mRNA, bin22.fa_assembly.RAST.CDS.1332_mRNA, bin22.fa_assembly.RAST.CDS.1016_mRNA, bin22.fa_assembly.RAST.CDS.828_mRNA, bin22.fa_assembly.RAST.CDS.1334_mRNA, bin22.fa_assembly.RAST.CDS.1018, bin22.fa_assembly.RAST.CDS.146, bin22.fa_assembly.RAST.CDS.2125, bin22.fa_assembly.RAST.CDS.911_mRNA, bin22.fa_assembly.RAST.CDS.89, bin22.fa_assembly.RAST.CDS.828, bin22.fa_assembly.RAST.CDS.830, bin22.fa_assembly.RAST.CDS.1079, bin22.fa_assembly.RAST.CDS.1900, bin22.fa_assembly.RAST.CDS.1079_mRNA, bin22.fa_assembly.RAST.CDS.833_mRNA, bin22.fa_assembly.RAST.CDS.1709, bin22.fa_assembly.RAST.CDS.1899_mRNA, bin22.fa_assembly.RAST.CDS.2123, bin22.fa_assembly.RAST.CDS.1371_mRNA, bin22.fa_assembly.RAST.CDS.1370, bin22.fa_assembly.RAST.CDS.1371, bin22.fa_assembly.RAST.CDS.1370_mRNA, bin22.fa_assembly.RAST.CDS.241_mRNA, bin22.fa_assembly.RAST.CDS.2022_mRNA, bin22.fa_assembly.RAST.CDS.107_mRNA, bin22.fa_assembly.RAST.CDS.604, bin22.fa_assembly.RAST.CDS.107, bin22.fa_assembly.RAST.CDS.12_mRNA, bin22.fa_assembly.RAST.CDS.241, bin22.fa_assembly.RAST.CDS.2081, bin22.fa_assembly.RAST.CDS.2167, bin22.fa_assembly.RAST.CDS.517, bin22.fa_assembly.RAST.CDS.1123_mRNA, bin22.fa_assembly.RAST.CDS.2081_mRNA, bin22.fa_assembly.RAST.CDS.2022, bin22.fa_assembly.RAST.CDS.673_mRNA, bin22.fa_assembly.RAST.CDS.1290, bin22.fa_assembly.RAST.CDS.607, bin22.fa_assembly.RAST.CDS.1123, bin22.fa_assembly.RAST.CDS.672_mRNA, bin22.fa_assembly.RAST.CDS.458, bin22.fa_assembly.RAST.CDS.607_mRNA, bin22.fa_assembly.RAST.CDS.517_mRNA, bin22.fa_assembly.RAST.CDS.2167_mRNA, bin22.fa_assembly.RAST.CDS.458_mRNA, bin22.fa_assembly.RAST.CDS.672, bin22.fa_assembly.RAST.CDS.280, bin22.fa_assembly.RAST.CDS.673, bin22.fa_assembly.RAST.CDS.280_mRNA, bin22.fa_assembly.RAST.CDS.12, bin22.fa_assembly.RAST.CDS.1652, bin22.fa_assembly.RAST.CDS.604_mRNA, bin22.fa_assembly.RAST.CDS.393, bin22.fa_assembly.RAST.CDS.1290_mRNA, bin22.fa_assembly.RAST.CDS.393_mRNA, bin22.fa_assembly.RAST.CDS.1652_mRNA, bin22.fa_assembly.RAST.CDS.751, bin22.fa_assembly.RAST.CDS.751_mRNA, bin22.fa_assembly.RAST.CDS.59, bin22.fa_assembly.RAST.CDS.704_mRNA, bin22.fa_assembly.RAST.CDS.704, bin22.fa_assembly.RAST.CDS.705, bin22.fa_assembly.RAST.CDS.705_mRNA, bin22.fa_assembly.RAST.CDS.1000, bin22.fa_assembly.RAST.CDS.1000_mRNA, bin22.fa_assembly.RAST.CDS.1771_mRNA, bin22.fa_assembly.RAST.CDS.866_mRNA, bin22.fa_assembly.RAST.CDS.866, bin22.fa_assembly.RAST.CDS.1771, bin22.fa_assembly.RAST.CDS.147, bin22.fa_assembly.RAST.CDS.461, bin22.fa_assembly.RAST.CDS.1117, bin22.fa_assembly.RAST.CDS.90, bin22.fa_assembly.RAST.CDS.936_mRNA, bin22.fa_assembly.RAST.CDS.63_mRNA, bin22.fa_assembly.RAST.CDS.64_mRNA, bin22.fa_assembly.RAST.CDS.2053_mRNA, bin22.fa_assembly.RAST.CDS.91_mRNA, bin22.fa_assembly.RAST.CDS.64, bin22.fa_assembly.RAST.CDS.276, bin22.fa_assembly.RAST.CDS.91, bin22.fa_assembly.RAST.CDS.2053, bin22.fa_assembly.RAST.CDS.63, bin22.fa_assembly.RAST.CDS.524_mRNA, bin22.fa_assembly.RAST.CDS.524, bin22.fa_assembly.RAST.CDS.276_mRNA, bin22.fa_assembly.RAST.CDS.1117_mRNA, bin22.fa_assembly.RAST.CDS.936, bin22.fa_assembly.RAST.CDS.461_mRNA, bin22.fa_assembly.RAST.CDS.90_mRNA, bin22.fa_assembly.RAST.CDS.1727, bin22.fa_assembly.RAST.CDS.777, bin22.fa_assembly.RAST.CDS.777_mRNA, bin22.fa_assembly.RAST.CDS.1727_mRNA, bin22.fa_assembly.RAST.CDS.602_mRNA, bin22.fa_assembly.RAST.CDS.602